Cysteine Metabolism in Pseudoramibacter alactolyticus ATCC 23263
Subsystem of EMBL GEMs Pseudoramibacter alactolyticus ATCC 23263, a genome-scale metabolic model of Pseudoramibacter alactolyticus ATCC 23263. It holds 9 reactions and 12 genes.
The model file names no subsystems; reactions are grouped by the subsystem or pathway that their identifiers have in BiGG, VMH, KEGG or MetaCyc, so a group may be only a fragment of its pathway.

1. Alanyl aminopeptidase (cys-gly) (AMPTASECG), EC 3.4.13.18
   Cys-Gly + H2O => L-Cysteine + Glycine  (cytosol)
   Genes: HMPREF0721_RS04685 or pepD

2. Sulfate adenyltransferase (SADT2), EC 2.7.7.4
   ATP + GTP + H2O + Sulfate => Adenosine 5'-phosphosulfate + GDP + Phosphate + Diphosphate  (cytosol)
   Genes: tuf

3. Adenylyl-sulfate kinase (ADSK), EC 2.7.1.25
   Adenosine 5'-phosphosulfate + ATP => ADP + H+ + 3'-Phosphoadenylyl sulfate  (cytosol)
   Genes: HMPREF0721_RS03225

4. Phosphoadenylyl-sulfate reductase (thioredoxin) (PAPSR), EC 1.8.4.8
   3'-Phosphoadenylyl sulfate + Reduced thioredoxin => 2 H+ + Adenosine 3',5'-bisphosphate + Sulfite + Oxidized thioredoxin  (cytosol)
   Genes: trxA or HMPREF0721_RS10910

5. 3',5'-bisphosphate nucleotidase (BPNT), EC 3.1.3.7
   H2O + Adenosine 3',5'-bisphosphate => AMP + Phosphate  (cytosol)
   Genes: surE

6. Phosphoadenylyl-sulfate reductase (glutaredoxin) (PAPSR2), EC 1.8.4.8
   Glutaredoxin (reduced) + 3'-Phosphoadenylyl sulfate => Glutaredoxin (oxidized) + 2 H+ + Adenosine 3',5'-bisphosphate + Sulfite  (cytosol)
   Genes: HMPREF0721_RS03995

7. Serine O-acetyltransferase (SERAT), EC 2.3.1.30
   Acetyl-CoA + L-Serine <=> O-Acetyl-L-serine + Coenzyme A  (cytosol)
   Genes: WP_006597847.1 or epsC

8. Cysteine synthase (CYSS), EC 2.5.1.65
   O-Acetyl-L-serine + Hydrogen sulfide => Acetate + L-Cysteine + H+  (cytosol)
   Genes: cysK

9. O-acetyl-L-serine sulfhydrylase (SLCYSS), EC 2.5.1.47
   O-Acetyl-L-serine + Thiosulfate => Acetate + S-Sulfo-L-cysteine  (cytosol)
   Genes: WP_083798185.1